One subsystem of SGB_021 (petemeng/metagenomics-best-practices), a genome-scale metabolic model of an organism or community that the file does not name: 47 reactions and 3 genes.

1. sucrose glucohydrolase, EC 3.2.1.26, 3.2.1.48
   H2O + Sucrose → D-Glucose + D-Fructose  (cytosol)
   Genes: SGB_021__k141_37767_2 or SGB_021__k141_42221_2

2. ATP:D-glucose 6-phosphotransferase, EC 2.7.1.1, 2.7.1.2
   D-Glucose + ATP → H+ + ADP + D-glucose-6-phosphate  (cytosol)

3. D-glucose-6-phosphate aldose-ketose-isomerase, EC 5.3.1.9
   D-glucose-6-phosphate ⇌ D-fructose-6-phosphate  (cytosol)
   Genes: SGB_021__k141_41855_12

4. beta-D-Glucose 6-phosphate ketol-isomerase, EC 5.3.1.9
   beta-D-Glucose 6-phosphate ⇌ D-fructose-6-phosphate  (cytosol)
   Genes: SGB_021__k141_41855_12

5. alpha-D-Glucose 6-phosphate ketol-isomerase, EC 5.3.1.9
   D-glucose-6-phosphate ⇌ beta-D-Glucose 6-phosphate  (cytosol)
   Genes: SGB_021__k141_41855_12

6. ITP:D-glucose 6-phosphotransferase, EC 2.7.1.1, 2.7.1.2
   D-Glucose + ITP → H+ + D-glucose-6-phosphate + IDP  (cytosol)

7. dATP:D-glucose 6-phosphotransferase, EC 2.7.1.1, 2.7.1.2
   D-Glucose + dATP → H+ + D-glucose-6-phosphate + dADP  (cytosol)

8. ATP:D-fructose 6-phosphotransferase, EC 2.7.1.1, 2.7.1.2
   ATP + D-Fructose → H+ + ADP + D-fructose-6-phosphate  (cytosol)

9. ITP:D-fructose 6-phosphotransferase, EC 2.7.1.1, 2.7.1.2
   D-Fructose + ITP → H+ + IDP + D-fructose-6-phosphate  (cytosol)

10. dATP:D-fructose 6-phosphotransferase, EC 2.7.1.1, 2.7.1.2
   D-Fructose + dATP → H+ + D-fructose-6-phosphate + dADP  (cytosol)

11. ATP:D-fructose 6-phosphotransferase, EC 2.7.1.1, 2.7.1.2
   ATP + D-Fructose → H+ + ADP + 6-O-phosphonato-beta-D-fructofuranose  (cytosol)

12. alpha-D-Glucose 6-phosphate ketol-isomerase, EC 5.3.1.9
   6-O-phosphonato-alpha-D-glucopyranose ⇌ 6-O-phosphonato-beta-D-fructofuranose  (cytosol)
   Genes: SGB_021__k141_41855_12

13. ITP:D-fructose 6-phosphotransferase, EC 2.7.1.1, 2.7.1.2
   D-Fructose + ITP → H+ + IDP + 6-O-phosphonato-beta-D-fructofuranose  (cytosol)

14. dATP:D-fructose 6-phosphotransferase, EC 2.7.1.1, 2.7.1.2
   D-Fructose + dATP → H+ + dADP + 6-O-phosphonato-beta-D-fructofuranose  (cytosol)

15. ATP:D-mannose 6-phosphotransferase, EC 2.7.1.1, 2.7.1.2
   ATP + D-Mannose → H+ + ADP + D-mannose-6-phosphate  (cytosol)

16. ITP:D-mannose 6-phosphotransferase, EC 2.7.1.1, 2.7.1.2
   ITP + D-Mannose → H+ + IDP + D-mannose-6-phosphate  (cytosol)

17. dATP:D-mannose 6-phosphotransferase, EC 2.7.1.1, 2.7.1.2
   dATP + D-Mannose → H+ + dADP + D-mannose-6-phosphate  (cytosol)

18. ATP:beta-D-glucose 6-phosphotransferase, EC 2.7.1.1, 2.7.1.2
   ATP + beta-D-Glucose → H+ + ADP + beta-D-Glucose 6-phosphate  (cytosol)

19. ATP:D-glucosamine 6-phosphotransferase, EC 2.7.1.1, 2.7.1.2
   ATP + GLUM → H+ + ADP + D-Glucosamine phosphate  (cytosol)

20. ITP:D-glucosamine 6-phosphotransferase, EC 2.7.1.1, 2.7.1.2
   ITP + GLUM → H+ + IDP + D-Glucosamine phosphate  (cytosol)

21. dATP:D-glucosamine 6-phosphotransferase, EC 2.7.1.1, 2.7.1.2
   dATP + GLUM → H+ + D-Glucosamine phosphate + dADP  (cytosol)

22. Raffinose fructohydrolase, EC 3.2.1.26, 3.2.1.48
   H2O + Melitose → D-Fructose + Melibiose  (cytosol)
   Genes: SGB_021__k141_37767_2

23. ATP:D-hexose 6-phosphotransferase, EC 2.7.1.1, 2.7.1.2
   ATP + D-Hexose → ADP + D-Hexose 6-phosphate  (cytosol)

24. ITP:D-hexose 6-phosphotransferase, EC 2.7.1.1, 2.7.1.2
   ITP + D-Hexose → IDP + D-Hexose 6-phosphate  (cytosol)

25. dATP:D-hexose 6-phosphotransferase, EC 2.7.1.1, 2.7.1.2
   dATP + D-Hexose → dADP + D-Hexose 6-phosphate  (cytosol)

26. ATP:D-hexose 6-phosphotransferase, EC 2.7.1.1, 2.7.1.2
   ATP + Sorbitol → H+ + ADP + Sorbitol 6-phosphate  (cytosol)

27. ITP:D-hexose 6-phosphotransferase, EC 2.7.1.1, 2.7.1.2
   ITP + Sorbitol → H+ + IDP + Sorbitol 6-phosphate  (cytosol)

28. dATP:D-hexose 6-phosphotransferase, EC 2.7.1.1, 2.7.1.2
   Sorbitol + dATP → H+ + dADP + Sorbitol 6-phosphate  (cytosol)

29. Stachyose fructohydrolase, EC 3.2.1.26, 3.2.1.48
   H2O + Stachyose → D-Fructose + Manninotriose  (cytosol)
   Genes: SGB_021__k141_37767_2

30. Sucrose 6-phosphate fructohydrolase, EC 3.2.1.26, 3.2.1.48
   H2O + 6-Phosphosucrose → D-glucose-6-phosphate + D-Fructose  (cytosol)
   Genes: SGB_021__k141_37767_2

31. ITP:D-glucose 6-phosphotransferase, EC 2.7.1.1, 2.7.1.2
   ITP + beta-D-Glucose → H+ + IDP + beta-D-Glucose 6-phosphate  (cytosol)

32. sucrose alpha-glucohydrolase, EC 3.2.1.26, 3.2.1.48
   H2O + Sucrose → ALPHA-D-GLUCOSE + FRUCTOSE  (cytosol)
   Genes: SGB_021__k141_37767_2

33. ITP:D-glucose 6-phosphotransferase, EC 2.7.1.1, 2.7.1.2
   ITP + ALPHA-D-GLUCOSE → H+ + IDP + 6-O-phosphonato-alpha-D-glucopyranose  (cytosol)

34. dATP:D-glucose 6-phosphotransferase, EC 2.7.1.1, 2.7.1.2
   dATP + ALPHA-D-GLUCOSE → H+ + dADP + 6-O-phosphonato-alpha-D-glucopyranose  (cytosol)

35. ATP:alpha-D-glucose 6-phosphotransferase, EC 2.7.1.1, 2.7.1.2
   ATP + ALPHA-D-GLUCOSE → H+ + ADP + 6-O-phosphonato-alpha-D-glucopyranose  (cytosol)

36. ATP:D-fructose 6-phosphotransferase, EC 2.7.1.1, 2.7.1.2
   ATP + FRUCTOSE → H+ + ADP + 6-O-phosphonato-beta-D-fructofuranose  (cytosol)

37. dATP:D-glucose 6-phosphotransferase, EC 2.7.1.1, 2.7.1.2
   dATP + beta-D-Glucose → H+ + dADP + beta-D-Glucose 6-phosphate  (cytosol)

38. ATP:D-mannose 6-phosphotransferase, EC 2.7.1.1, 2.7.1.2
   ATP + ALPHA-D-MANNOSE → H+ + ADP + D-mannose-6-phosphate  (cytosol)

39. ATP:D-mannose 6-phosphotransferase, EC 2.7.1.1, 2.7.1.2
   ATP + beta-D-Mannose → H+ + ADP + D-mannose-6-phosphate  (cytosol)

40. ITP:D-mannose 6-phosphotransferase, EC 2.7.1.1, 2.7.1.2
   ITP + ALPHA-D-MANNOSE → H+ + IDP + D-mannose-6-phosphate  (cytosol)

41. ITP:D-mannose 6-phosphotransferase, EC 2.7.1.1, 2.7.1.2
   ITP + beta-D-Mannose → H+ + IDP + D-mannose-6-phosphate  (cytosol)

42. dATP:D-mannose 6-phosphotransferase, EC 2.7.1.1, 2.7.1.2
   dATP + ALPHA-D-MANNOSE → H+ + dADP + D-mannose-6-phosphate  (cytosol)

43. dATP:D-mannose 6-phosphotransferase, EC 2.7.1.1, 2.7.1.2
   dATP + beta-D-Mannose → H+ + dADP + D-mannose-6-phosphate  (cytosol)

44. ATP:D-glucosamine 6-phosphotransferase, EC 2.7.1.1, 2.7.1.2
   ATP + beta-D-Glucosamine → H+ + ADP + D-Glucosamine phosphate  (cytosol)

45. ITP:D-glucosamine 6-phosphotransferase, EC 2.7.1.1, 2.7.1.2
   ITP + beta-D-Glucosamine → H+ + IDP + D-Glucosamine phosphate  (cytosol)

46. dATP:D-glucosamine 6-phosphotransferase, EC 2.7.1.1, 2.7.1.2
   dATP + beta-D-Glucosamine → H+ + D-Glucosamine phosphate + dADP  (cytosol)

47. R06102, EC 3.2.1.26, 3.2.1.48
   H2O + 6-Phosphosucrose → 6-O-phosphonato-alpha-D-glucopyranose + FRUCTOSE  (cytosol)
   Genes: SGB_021__k141_37767_2

Genes: SGB_021__k141_41855_12, SGB_021__k141_37767_2, SGB_021__k141_42221_2

Subsystem: sucrose degradation III (sucrose invertase)